octane oxidation in an organism or community that the file does not name
Subsystem of GCA_001077535.2 (dienerlab/2026_strain_course), a genome-scale metabolic model of an organism or community that the file does not name. It holds 58 reactions and 5 genes.

reaction | equation | compartment | EC | gene rule | PMID
2,5-dioxopentanoate:NADP+ 5-oxidoreductase | H2O + NADP + 2,5-Dioxopentanoate <-> 2 H+ + NADPH + 2-Oxoglutarate | cytosol | 1.2.1.3 | CP011968_1_2153 or CP011968_1_2867 or CP011968_1_447 or CP011968_1_621 | -
Acetaldehyde:NAD+ oxidoreductase | H2O + NAD + Acetaldehyde -> 2 H+ + NADH + Acetate | cytosol | 1.2.1.3 | CP011968_1_2153 or CP011968_1_2867 or CP011968_1_447 or CP011968_1_621 | -
3-aminopropanal:NAD+ oxidoreductase | 2 H+ + NADH + beta-Alanine <-> H2O + NAD + 3-Aminopropanal | cytosol | 1.2.1.3 | CP011968_1_2153 or CP011968_1_2867 or CP011968_1_447 or CP011968_1_621 | -
Butanoate:CoA ligase (AMP-forming) | ATP + CoA + Butyrate -> PPi + H+ + AMP + Butyryl-CoA | cytosol | 6.2.1.2, 6.2.1.3 | - | -
Palmitate:CoA ligase (AMP-forming) | ATP + CoA + Palmitate -> PPi + H+ + AMP + Palmitoyl-CoA | cytosol | 6.2.1.2, 6.2.1.3 | - | -
D-Glyceraldehyde:NAD+ oxidoreductase | H2O + NAD + D-Glyceraldehyde -> 2 H+ + NADH + Glycerate | cytosol | 1.2.1.3 | CP011968_1_2153 or CP011968_1_2867 or CP011968_1_447 or CP011968_1_621 | -
4-Aminobutyraldehyde:NAD+ oxidoreductase | H2O + NADP + 4-Aminobutanal -> 2 H+ + NADPH + GABA | cytosol | 1.2.1.3 | CP011968_1_2153 or CP011968_1_2867 or CP011968_1_447 or CP011968_1_621 | -
4-aminobutanal:NAD+ 1-oxidoreductase | H2O + NAD + 4-Aminobutanal -> 2 H+ + NADH + GABA | cytosol | 1.2.1.3 | CP011968_1_2153 or CP011968_1_2867 or CP011968_1_447 or CP011968_1_621 | -
Indole-3-acetaldehyde:NAD+ oxidoreductase | H2O + NAD + Indoleacetaldehyde <-> 2 H+ + NADH + Indoleacetate | cytosol | 1.2.1.3 | CP011968_1_2153 or CP011968_1_2867 or CP011968_1_447 or CP011968_1_621 | -
2-Propyn-1-al:NAD+ oxidoreductase | H2O + NAD + 2-Propyn-1-al <-> 2 H+ + NADH + Propynoate | cytosol | 1.2.1.3 | CP011968_1_2153 or CP011968_1_2867 or CP011968_1_447 or CP011968_1_621 | -
D-Glucuronolactone:NAD+ oxidoreductase | 2 H2O + NAD + Glucurone -> 3 H+ + NADH + D-Glucarate | cytosol | 1.2.1.3 | CP011968_1_2153 or CP011968_1_2867 or CP011968_1_447 or CP011968_1_621 | -
4-Trimethylammoniobutanal:NAD+ 1-oxidoreductase | H2O + NAD + 4-Trimethylammoniobutanal <-> 2 H+ + NADH + gamma-butyrobetaine | cytosol | 1.2.1.3 | CP011968_1_2153 or CP011968_1_2867 or CP011968_1_447 or CP011968_1_621 | -
3,4-Dihydroxyphenylacetaldehyde:NAD+ oxidoreductase | H2O + NAD + Protocatechuatealdehyde <-> 2 H+ + NADH + Homoprotocatechuate | cytosol | 1.2.1.3 | CP011968_1_2153 or CP011968_1_2867 or CP011968_1_447 or CP011968_1_621 | -
(S)-Methylmalonate semialdehyde:NAD+ oxidoreductase | H2O + NAD + 3-Oxo-2-methylpropanoate <-> 2 H+ + NADH + Methylmalonate | cytosol | 1.2.1.3 | CP011968_1_2153 or CP011968_1_2867 or CP011968_1_447 or CP011968_1_621 | -
Imidazole acetaldehyde:NAD+ oxidoreductase | H2O + NAD + Imidazole acetaldehyde <-> 2 H+ + NADH + 4-Imidazoleacetate | cytosol | 1.2.1.3 | CP011968_1_2153 or CP011968_1_2867 or CP011968_1_447 or CP011968_1_621 | -
3alpha,7alpha-Dihydroxy-5beta-cholestan-26-al:NAD+ oxidoreductase | H2O + NAD + 3alpha,7alpha-Dihydroxy-5beta-cholestan-26-al <-> 2 H+ + NADH + 3alpha,7alpha-Dihydroxy-5beta-cholestanate | cytosol | 1.2.1.3 | CP011968_1_2153 or CP011968_1_2867 or CP011968_1_447 or CP011968_1_621 | -
3,4-Dihydroxymandelaldehyde:NAD+ oxidoreductase | H2O + NAD + 3,4-Dihydroxymandelaldehyde <-> 2 H+ + NADH + Dihydroxymandelic acid | cytosol | 1.2.1.3 | CP011968_1_2153 or CP011968_1_2867 or CP011968_1_447 or CP011968_1_621 | -
3-Methoxy-4-hydroxyphenylglycolaldehyde:NAD+ oxidoreductase | H2O + NAD + 3-Methoxy-4-hydroxyphenylglycolaldehyde <-> 2 H+ + NADH + Vanillylmandelic acid | cytosol | 1.2.1.3 | CP011968_1_2153 or CP011968_1_2867 or CP011968_1_447 or CP011968_1_621 | -
5-Hydroxyindoleacetaldehyde:NAD+ oxidoreductase | H2O + NAD + 5-Hydroxyindoleacetaldehyde <-> 2 H+ + NADH + 5-Hydroxyindoleacetate | cytosol | 1.2.1.3 | CP011968_1_2153 or CP011968_1_2867 or CP011968_1_447 or CP011968_1_621 | -
N4-Acetylaminobutanal:NAD+ oxidoreductase | H2O + NAD + N4-Acetylaminobutanal <-> 2 H+ + NADH + 4-Acetamidobutanoate | cytosol | 1.2.1.3 | CP011968_1_2153 or CP011968_1_2867 or CP011968_1_447 or CP011968_1_621 | -
Chloroacetaldehyde:NAD+ oxidoreductase | H2O + NAD + 2-Chloroethanal <-> 2 H+ + NADH + Chloroacetic acid | cytosol | 1.2.1.3 | CP011968_1_2867 or CP011968_1_447 or CP011968_1_621 | -
Aldehyde:NAD+ oxidoreductase | H2O + NAD + Perillaldehyde <-> 2 H+ + NADH + Perillic acid | cytosol | 1.2.1.3 | CP011968_1_2153 or CP011968_1_2867 or CP011968_1_447 or CP011968_1_621 | -
FACOAL140(ISO) | ATP + CoA + fa1 -> PPi + AMP + fa1coa | cytosol | 6.2.1.2, 6.2.1.3 | - | -
FACOAL150(anteiso) | ATP + CoA + fa4 -> PPi + AMP + fa4coa | cytosol | 6.2.1.2, 6.2.1.3 | - | -
FACOAL150(ISO) | ATP + CoA + fa3 -> PPi + AMP + fa3coa | cytosol | 6.2.1.2, 6.2.1.3 | - | -
FACOAL160(ISO) | ATP + CoA + fa6 -> PPi + AMP + fa6coa | cytosol | 6.2.1.2, 6.2.1.3 | - | -
FACOAL170(anteiso) | ATP + CoA + fa12 -> PPi + AMP + fa12coa | cytosol | 6.2.1.2, 6.2.1.3 | - | -
FACOAL170(ISO) | ATP + CoA + fa11 -> PPi + AMP + fa11coa | cytosol | 6.2.1.2, 6.2.1.3 | - | -
acyl-coenzyme A ligase | ATP + CoA + Myristic acid -> PPi + H+ + AMP + Myristoyl-CoA | cytosol | 6.2.1.2, 6.2.1.3 | - | -
Rubredoxin:NAD+ oxidoreductase | H+ + NAD + 2 Reduced rubredoxin <-> NADH + 2 Oxidized rubredoxin | cytosol | 1.18.1.3 | CP011968_1_1566 | -
fatty-acid-CoA ligase (decanoate transport via vectoral Co-A coupling) | ATP [cytosol] + CoA [cytosol] + H+ [extracellular space] + Decanoate [extracellular space] -> PPi [cytosol] + 2 H+ [cytosol] + AMP [cytosol] + Decanoyl-CoA [cytosol] | several | 6.2.1.2, 6.2.1.3 | - | -
fatty-acid-CoA ligase (dodecanoate transport via vectoral Co-A coupling) | ATP [cytosol] + CoA [cytosol] + H+ [extracellular space] + ddca [extracellular space] -> PPi [cytosol] + 2 H+ [cytosol] + AMP [cytosol] + Lauroyl-CoA [cytosol] | several | 6.2.1.2, 6.2.1.3 | - | -
fatty-acid-CoA ligase (tetradecanoate transport via vectoral Co-A coupling) | ATP [cytosol] + CoA [cytosol] + H+ [extracellular space] + Myristic acid [extracellular space] -> PPi [cytosol] + 2 H+ [cytosol] + AMP [cytosol] + Myristoyl-CoA [cytosol] | several | 6.2.1.2, 6.2.1.3 | - | -
fatty-acid-CoA ligase (tetradecenoate transport via vectoral Co-A coupling) | ATP [cytosol] + CoA [cytosol] + H+ [extracellular space] + tetradecenoate [extracellular space] -> PPi [cytosol] + H+ [cytosol] + AMP [cytosol] + Tetradecenoyl-CoA [cytosol] | several | 6.2.1.2, 6.2.1.3 | - | -
fatty-acid-CoA ligase (hexadecanoate transport via vectoral Co-A coupling) | ATP [cytosol] + CoA [cytosol] + H+ [extracellular space] + Palmitate [extracellular space] -> PPi [cytosol] + 2 H+ [cytosol] + AMP [cytosol] + Palmitoyl-CoA [cytosol] | several | 6.2.1.2, 6.2.1.3 | - | -
fatty-acid-CoA ligase (hexadecenoate transport via vectoral Co-A coupling) | ATP [cytosol] + CoA [cytosol] + H+ [extracellular space] + hexadecenoate [extracellular space] -> PPi [cytosol] + H+ [cytosol] + AMP [cytosol] + Hexadecenoyl-CoA [cytosol] | several | 6.2.1.2, 6.2.1.3 | - | -
fatty-acid-CoA ligase (octadecanoate transport via vectoral Co-A coupling) | ATP [cytosol] + CoA [cytosol] + H+ [extracellular space] + ocdca [extracellular space] -> PPi [cytosol] + 2 H+ [cytosol] + AMP [cytosol] + strcoa [cytosol] | several | 6.2.1.2, 6.2.1.3 | - | -
fatty-acid-CoA ligase (octadecenoate transport via vectoral Co-A coupling) | ATP [cytosol] + CoA [cytosol] + H+ [extracellular space] + octadecenoate [extracellular space] -> PPi [cytosol] + H+ [cytosol] + AMP [cytosol] + Octadecenoyl-CoA [cytosol] | several | 6.2.1.2, 6.2.1.3 | - | -
fatty-acid-CoA ligase (hexanoate transport via vectoral Co-A coupling) | ATP [cytosol] + CoA [cytosol] + H+ [extracellular space] + Hexanoate [extracellular space] -> PPi [cytosol] + 2 H+ [cytosol] + AMP [cytosol] + Hexanoyl-CoA [cytosol] | several | 6.2.1.2, 6.2.1.3 | - | -
fatty-acid-CoA ligase (octanoate transport via vectoral Co-A coupling) | ATP [cytosol] + CoA [cytosol] + H+ [extracellular space] + octanoate [extracellular space] -> PPi [cytosol] + 2 H+ [cytosol] + AMP [cytosol] + Octanoyl-CoA [cytosol] | several | 6.2.1.2, 6.2.1.3 | - | -
fatty-acid--CoA ligase (octadecynoate) | ATP + CoA + octadecynoate -> PPi + AMP + Octadecynoyl-CoA | cytosol | 6.2.1.2, 6.2.1.3 | - | -
acyl-coenzyme A ligase | ATP + CoA + ocdca -> PPi + H+ + AMP + strcoa | cytosol | 6.2.1.2, 6.2.1.3 | - | -
acyl-coenzyme A ligase | ATP + CoA + ddca -> PPi + H+ + AMP + Lauroyl-CoA | cytosol | 6.2.1.2, 6.2.1.3 | - | -
fatty-acid--CoA ligase (decanoate), peroxisomal | ATP + CoA + Decanoate -> PPi + H+ + AMP + Decanoyl-CoA | cytosol | 6.2.1.2, 6.2.1.3 | - | -
1-octanal dehydrogenase (NAD+) | H2O + NAD + octanal <-> 2 H+ + NADH + octanoate | cytosol | 1.2.1.3 | CP011968_1_2153 or CP011968_1_2867 or CP011968_1_447 or CP011968_1_621 | -
octanoyl-CoA ligase | ATP + CoA + octanoate -> PPi + H+ + AMP + Octanoyl-CoA | cytosol | 6.2.1.2, 6.2.1.3 | - | -
fatty aldehyde dehydrogenase | H2O + NAD + 1-Octanal <-> 2 H+ + NADH + octanoate | cytosol | 1.2.1.3 | CP011968_1_2153 or CP011968_1_2867 or CP011968_1_447 or CP011968_1_621 | -
fatty-acid--CoA ligase (Iso-C16:1) | ATP + CoA + Fatty acid (Iso-C16:1) <-> PPi + H+ + AMP + Iso-C16:1 CoA | cytosol | 6.2.1.2, 6.2.1.3 | - | -
fatty-acid--CoA ligase (anteiso-C17:1) | ATP + CoA + Fatty acid (Anteiso-C17:1) <-> PPi + H+ + AMP + Anteiso-C17:1 CoA | cytosol | 6.2.1.2, 6.2.1.3 | - | -
fatty-acid--CoA ligase (Iso-C17:1) | ATP + CoA + Fatty acid (Iso-C17:1) <-> PPi + H+ + AMP + Iso-C17:1 CoA | cytosol | 6.2.1.2, 6.2.1.3 | - | -
fatty-acid--CoA ligase (Iso-C14:0) | ATP + CoA + fa1 -> PPi + AMP + Iso-C14:0 CoA | cytosol | 6.2.1.2, 6.2.1.3 | - | -
fatty-acid--CoA ligase (anteiso-C15:0) | ATP + CoA + fa4 -> PPi + AMP + Anteiso-C15:0 CoA | cytosol | 6.2.1.2, 6.2.1.3 | - | -
fatty-acid--CoA ligase (Iso-C15:0) | ATP + CoA + fa3 -> PPi + AMP + Iso-C15:0 CoA | cytosol | 6.2.1.2, 6.2.1.3 | - | -
fatty-acid--CoA ligase (Iso-C16:0) | ATP + CoA + fa6 -> PPi + AMP + Iso-C16:0 CoA | cytosol | 6.2.1.2, 6.2.1.3 | - | -
fatty-acid--CoA ligase (Iso-C17:0) | ATP + CoA + fa11 -> PPi + AMP + Iso-C17:0 CoA | cytosol | 6.2.1.2, 6.2.1.3 | - | -
octanal dehydrogenase | H2O + NAD + 1-Octanal -> 2 H+ + NADH + octanoate | cytosol | 1.2.1.3 | CP011968_1_2153 or CP011968_1_2867 or CP011968_1_447 or CP011968_1_621 | -
acyl coa transferase (c18:1(c9)) | ATP + CoA + Oleate -> PPi + H+ + AMP + cis-octadec-9-enoyl-coa | cytosol | 6.2.1.2, 6.2.1.3 | - | -
3-Butyn-1-al:NAD+ oxidoreductase | H2O + NAD + 3-Butyn-1-al <-> 2 H+ + NADH + 3-Butynoate | cytosol | 1.2.1.3 | CP011968_1_2153 or CP011968_1_2867 or CP011968_1_447 or CP011968_1_621 | -